A KEGG organism pathway
Organism: Rhodopseudomonas sp. P2A-2r (Prokaryotes > Bacteria > Alphaproteobacteria > Rhodopseudomonas)
Projected from a reference pathway through KEGG orthologs, so not all of it need apply to this organism.
Only part of this genome's gene assignments is listed here.

Reactions:
Propenoyl-CoA <=> 3-Hydroxypropionyl-CoA. 3-Hydroxypropionyl-CoA <=> Propenoyl-CoA + H2O (R03045, EC 4.2.1.17). Catalysed by 3-hydroxyacyl-CoA dehydrogenase / enoyl-CoA hydratase / 3-hydroxybutyryl-CoA epimerase: ONR75_23800, ONR75_29700, ONR75_31640.
3-Oxopropanoate => Acetyl-CoA. 3-Oxopropanoate + CoA + NAD+ <=> Acetyl-CoA + CO2 + NADH + H+ (R00705, EC 1.2.1.18, 1.2.1.27). Catalysed by malonate-semialdehyde dehydrogenase (acetylating) / methylmalonate-semialdehyde dehydrogenase: ONR75_08835.
3-Oxopropanoate => Acetyl-CoA. 3-Oxopropanoate + CoA + NADP+ <=> Acetyl-CoA + CO2 + NADPH + H+ (R00706, EC 1.2.1.18). Catalysed by malonate-semialdehyde dehydrogenase (acetylating) / methylmalonate-semialdehyde dehydrogenase: ONR75_08835.
3-Oxopropanoate <=> beta-Alanine. L-Alanine + 3-Oxopropanoate <=> Pyruvate + beta-Alanine (R00907, EC 2.6.1.18). Catalysed by beta-alanine--pyruvate transaminase: ONR75_22855.
beta-Alanine => Pantothenate. ATP + (R)-Pantoate + beta-Alanine <=> AMP + Diphosphate + Pantothenate (R02473, EC 6.3.2.1). Catalysed by pantoate--beta-alanine ligase: panC (ONR75_14950).
Malonyl-CoA => Acetyl-CoA. Malonyl-CoA <=> Acetyl-CoA + CO2 (R00233, EC 4.1.1.9). Catalysed by malonyl-CoA decarboxylase: ONR75_09765.
5,6-Dihydrouracil <=> 3-Ureidopropionate. 5,6-Dihydrouracil + H2O <=> 3-Ureidopropionate (R02269, EC 3.5.2.2). Catalysed by dihydropyrimidinase: hydA (ONR75_25620).
3-Ureidopropionate <=> beta-Alanine. 3-Ureidopropionate + H2O <=> beta-Alanine + CO2 + Ammonia (R00905, EC 3.5.1.6). Catalysed by beta-ureidopropionase / N-carbamoyl-L-amino-acid hydrolase: ONR75_04735, ONR75_22055, ONR75_28720.
3-Aminopropanal => beta-Alanine. 3-Aminopropanal + NAD+ + H2O <=> beta-Alanine + NADH + H+ (R00904, EC 1.2.1.3). Catalysed by aldehyde dehydrogenase (NAD+): ONR75_11780, ONR75_16005.
4-Aminobutyraldehyde => 4-Aminobutanoate. 4-Aminobutyraldehyde + NAD+ + H2O <=> 4-Aminobutanoate + NADH + H+ (R02549, EC 1.2.1.3). Catalysed by aldehyde dehydrogenase (NAD+): ONR75_11780, ONR75_16005.

The pathway described above: beta-Alanine metabolism - Rhodopseudomonas sp. P2A-2r
KEGG pathway rhor00410
Class: Metabolism > Metabolism of other amino acids
